One subsystem of Path2Models BMID000000140584, a genome-scale metabolic model of Clostridium botulinum BKT015925: 5 reactions and 5 genes.
The model assigns no subsystems; reactions are grouped by the KEGG pathway of their KEGG reaction, so a group may be only a fragment of its pathway. Arrows are two-way because the pipeline did not curate directions.

1. L-Phenylalanine:2-oxoglutarate aminotransferase, EC 2.6.1.1, 2.6.1.24, 2.6.1.42, 2.6.1.5, 2.6.1.57, 2.6.1.58, 2.6.1.60, 2.6.1.7, 2.6.1.9
   2-oxoglutarate + L-phenylalanine <-> keto-phenylpyruvate + L-glutamate  (intracellular)
   Genes: CbC4_1429 or CbC4_2040 or MetaCyc_GHKW_1461_MONOMER or MetaCyc_GHKW_2074_MONOMER

2. L-phenylalanine:pyruvate aminotransferase, EC 2.6.1.58
   pyruvate + L-phenylalanine <-> keto-phenylpyruvate + L-alanine zwitterion  (intracellular)
   Genes: CbC4_1429 or CbC4_2040

3. L-Lysine:NAD+ 6-oxidoreductase (deaminating), EC 1.4.1.18
   H2O + L-lysinium(1+) + NAD(+) <-> H(+) + NADH(2-) + NH4(+) + allysine zwitterion  (intracellular)

4. (S)-2-Amino-6-oxohexanoate hydro-lyase (spontaneous), EC 1.4.1.18
   H(+) + H2O + L-1-piperideine-6-carboxylate <-> allysine zwitterion  (intracellular)

5. L-lysine carboxy-lyase (cadaverine-forming), EC 4.1.1.18
   H(+) + L-lysinium(1+) <-> CO(2) + cadaverine  (intracellular)
   Genes: MetaCyc_GHKW_2544_MONOMER

Genes: CbC4_1429, CbC4_2040, MetaCyc_GHKW_1461_MONOMER, MetaCyc_GHKW_2074_MONOMER, MetaCyc_GHKW_2544_MONOMER

Subsystem: Tropane, piperidine and pyridine alkaloid biosynthesis